Fatty acid biosynthesis in Streptococcus parauberis KRS 02083
Subsystem of AGORA2 Streptococcus parauberis KRS 02083, a genome-scale metabolic model of Streptococcus parauberis KRS 02083, version 2.01. It holds 3 reactions and 2 genes.

reaction | equation | compartment | EC | gene rule | PMID
HOPC4OR: 3-Hydroxy-OPC4-CoA :NAD+ Oxidoreductase | 3-Hydroxy-OPC4-CoA + NAD+ <=> 3-Oxo-OPC4-CoA + H+ + NADH | cytosol | - | SPJ1_RS10030 or SPJ1_RS10045 | -
HOPC6OR: 3-Hydroxy-OPC6-CoA:NAD+ Oxidoreductase | 3-Hydroxy-OPC6-CoA + NAD+ <=> 3-Oxo-OPC6-CoA + H+ + NADH | cytosol | - | SPJ1_RS10030 or SPJ1_RS10045 | -
HOPC8OR: 3-Hydroxy-OPC8-CoA:NAD+ Oxidoreductase | 3-Hydroxy-OPC8-CoA + NAD+ <=> 3-Oxo-OPC8-CoA + H+ + NADH | cytosol | - | SPJ1_RS10045 or SPJ1_RS10030 | -